# Cardiolipin Biosynthesis CL(22:6(4Z,7Z,10Z,13Z,16Z,19Z)/20:5(5Z,8Z,11Z,14Z,17Z)/22:5(7Z,10Z,13Z,16Z,19Z)/22:5(7Z,10Z,13Z,16Z,19Z)) (SMP0252827)

Organism: Homo sapiens
Category: Metabolite Pathway / Metabolic

## Description
Cardiolipin (CL) is an important component of the inner mitochondrial membrane where it constitutes about 20% of the total lipid composition. It is essential for the optimal function of numerous enzymes that are involved in mitochondrial energy metabolism (Wikipedia). Cardiolipin biosynthesis occurs mainly in the mitochondria, but there also exists an alternative synthesis route for CDP-diacylglycerol that takes place in the endoplasmic reticulum. This second route may supplement this pathway. All membrane-localized enzymes are coloured dark green in the image. First, dihydroxyacetone phosphate (or glycerone phosphate) from glycolysis is used by the cytosolic enzyme glycerol-3-phosphate dehydrogenase [NAD(+)] to synthesize sn-glycerol 3-phosphate. Second, the mitochondrial outer membrane enzyme glycerol-3-phosphate acyltransferase esterifies an acyl-group to the sn-1 position of sn-glycerol 3-phosphate to form 1-acyl-sn-glycerol 3-phosphate (lysophosphatidic acid or LPA). Third, the enzyme 1-acyl-sn-glycerol-3-phosphate acyltransferase converts LPA into phosphatidic acid (PA or 1,2-diacyl-sn-glycerol 3-phosphate) by esterifying an acyl-group to the sn-2 position of the glycerol backbone. PA is then transferred to the inner mitochondrial membrane to continue cardiolipin synthesis. Fourth, magnesium-dependent phosphatidate cytidylyltransferase catalyzes the conversion of PA into CDP-diacylglycerol. Fifth, CDP-diacylglycerol--glycerol-3-phosphate 3-phosphatidyltransferase synthesizes phosphatidylglycerophosphate (PGP). Sixth, phosphatidylglycerophosphatase and protein-tyrosine phosphatase dephosphorylates PGP to form phosphatidylglycerol (PG). Last, cardiolipin synthase catalyzes the synthesis of cardiolipin by transferring a phosphatidyl group from a second CDP-diacylglycerol to PG. It requires a divalent metal cation cofactor.

## Reactions among these elements
1. Dihydroxyacetone phosphate + NADH => Glycerol 3-phosphate + NAD; enzyme: Glycerol-3-phosphate dehydrogenase [NAD(+)], cytoplasmic (GPD1)
2. Docosahexaenoyl-CoA + Glycerol 3-phosphate => Coenzyme A + LysoPA(22:6(4Z,7Z,10Z,13Z,16Z,19Z)/0:0); enzyme: Glycerol-3-phosphate acyltransferase (GPAM)

## Proteins
Glycerol-3-phosphate dehydrogenase [NAD(+)], cytoplasmic (GPD1, P21695); 1-Acyl-sn-glycerol-3-phosphate acyltransferase epsilon (AGPAT5, Q9NUQ2); Phosphatidate cytidylyltransferase 2 (CDS2, O95674); CDP-diacylglycerol--glycerol-3-phosphate 3-phosphatidyltransferase, mitochondrial (PGS1, Q32NB8); Phosphatidylglycerophosphatase and protein-tyrosine phosphatase 1 (PTPMT1, Q8WUK0); Cardiolipin synthase (CRLS1, Q9UJA2); Glycerol-3-phosphate acyltransferase

## Genes in the diagram
GPAM

## Metabolites
CDP-DG(22:5(7Z,10Z,13Z,16Z,19Z)/22:5(7Z,10Z,13Z,16Z,19Z)); Coenzyme A; Cytidine monophosphate; Cytidine triphosphate; Dihydroxyacetone phosphate; Docosahexaenoyl-CoA; Eicosapentaenoyl-CoA; Glycerol 3-phosphate; Hydrogen Ion; LysoPA(22:6(4Z,7Z,10Z,13Z,16Z,19Z)/0:0); NAD; NADH; PA(22:6(4Z,7Z,10Z,13Z,16Z,19Z)/20:5(5Z,8Z,11Z,14Z,17Z)); PG(16:0/16:0); Phosphate; Pyrophosphate; Water

## References
PMID 16678169, PMID 21173190, PMID 22409430, PMID 18238778, PMID 24549054, PMID 7772607, PMID 14702039, PMID 17974005